Pathway: Chloroalkane and chloroalkene degradation - Streptococcus agalactiae CJB111
KEGG pathway sagj00625
Organism: Streptococcus agalactiae CJB111 (Prokaryotes > Bacteria > Bacilli > Streptococcus)
The steps and any description are KEGG's general ones. This genome's genes are matched to them by orthology.
Class: Metabolism > Xenobiotics biodegradation and metabolism

Reactions:
* trans-3-Chloro-2-propene-1-ol => trans-3-Chloroallyl aldehyde. trans-3-Chloro-2-propene-1-ol + NAD+ <=> trans-3-Chloroallyl aldehyde + NADH + H+ (R05233, EC 1.1.1.1). Catalysed by acetaldehyde dehydrogenase / alcohol dehydrogenase: adhE (ID870_09275); alcohol dehydrogenase, propanol-preferring: adhP (ID870_09270).
* cis-3-Chloro-2-propene-1-ol => cis-3-Chloroallyl aldehyde. cis-3-Chloro-2-propene-1-ol + NAD+ <=> cis-3-Chloroallyl aldehyde + NADH + H+ (R05234, EC 1.1.1.1). Catalysed by acetaldehyde dehydrogenase / alcohol dehydrogenase: adhE; alcohol dehydrogenase, propanol-preferring: adhP.
